Urea cycle in Listeria monocytogenes ATCC 19115
Subsystem of Listeria_monocytogenes_4b_F2365 (opencobra/cobratoolbox), a genome-scale metabolic model of Listeria monocytogenes ATCC 19115. It holds 7 reactions and 4 genes.

1. N-acetylglutamate synthase (ACGS), EC 2.3.1.1
   Acetyl-CoA + L-glutamate(1-) -> H+ + CoA + N-acetyl-L-glutamate(2-)  (cytosol)
   Genes: 265669.14.peg.1601

2. Acetylornithine deacetylase, reversible (ACODAr)
   H2O + N(2)-acetyl-L-ornithine <-> acetate + Ornithine  (cytosol)
   Genes: 265669.14.peg.285

3. ornithine carbamoyltransferase (OCBT), EC 2.1.3.3
   Carbamoyl phosphate + Ornithine <-> H+ + phosphate + L-citrulline  (cytosol)
   Genes: 265669.14.peg.1598

4. Ornithine Decarboxylase (ORNDC), EC 4.1.1.17
   H+ + Ornithine -> CO2 + Putrescine  (cytosol)

5. spermidine synthase (SPMS), EC 2.5.1.16
   S-Adenosylmethioninamine + Putrescine -> H+ + 5-Methylthioadenosine + Spermidine  (cytosol)

6. N-acetyl-g-glutamyl-phosphate reductase (AGPR), EC 1.2.1.38
   NADP+ + phosphate + 2-acetamido-5-oxopentanoate <-> H+ + NADPH + N-acetyl-L-gamma-glutamyl phosphate(3-)  (cytosol)
   Genes: 265669.14.peg.1602

7. L-glutamate 5-semialdehyde dehydratase (spontaneous) (G5SADs)
   L-Glutamate 5-semialdehyde -> H2O + H+ + 1-Pyrroline-5-carboxylate  (cytosol)

Genes: 265669.14.peg.1601, 265669.14.peg.285, 265669.14.peg.1602, 265669.14.peg.1598